One subsystem of Escherichia_coli_K12_SEED_model (yw595/SEED), a genome-scale metabolic model of Escherichia coli K-12: 9 reactions and 6 genes.
The model file names no subsystems; reactions are grouped by the subsystem or pathway that their identifiers have in BiGG, VMH, KEGG or MetaCyc, so a group may be only a fragment of its pathway.

reaction | equation | compartment | EC | gene rule | PMID
GTP 7,8-8,9-dihydrolase (pyrophosphate-forming) | 3 H2O + GTP => PPi + Formate + H+ + 2,5-Diamino-6-(5'-phosphoribosylamino)-4-pyrimidineone | cytosol | 3.5.4.25 | peg.1264 | -
2,5-Diamino-6-hydroxy-4-(5-phosphoribosylamino)-pyrimidine | H2O + H+ + 2,5-Diamino-6-(5'-phosphoribosylamino)-4-pyrimidineone => NH3 + 5-Amino-6--5-phosphoribosylaminouracil | cytosol | 3.5.4.26 | peg.411 | -
5-amino-6-(5-phosphoribitylamino)uracil:NADP+ 1'-oxidoreductase | NADPH + H+ + 5-Amino-6--5-phosphoribosylaminouracil => NADP + 5-Amino-6--5-phosphoribitylaminouracil | cytosol | 1.1.1.193 | peg.411 | -
pyrimidine phosphatase | H2O + 5-Amino-6--5-phosphoribitylaminouracil => Phosphate + H+ + 4--1-D-Ribitylamino-5-aminouracil | cytosol | 3.1.3.- | unknown gene | -
6,7-Dimethyl-8-(1-D-ribityl)lumazine:6,7-dimethyl-8-(1-D-ribityl) | 4--1-D-Ribitylamino-5-aminouracil + 3-4-dihydroxy-2-butanone4-phosphate => 2 H2O + Phosphate + H+ + 6-7-Dimethyl-8--1-D-ribityllumazine | cytosol | 2.5.1.78 | peg.1648 | -
6,7-Dimethyl-8-(1-D-ribityl)lumazine:6,7-dimethyl-8-(1-D-ribityl) | 2 6-7-Dimethyl-8--1-D-ribityllumazine => Riboflavin + 4--1-D-Ribitylamino-5-aminouracil | cytosol | 2.5.1.9 | peg.412 | -
ATP:riboflavin 5'-phosphotransferase | ATP + Riboflavin => ADP + FMN | cytosol | 2.7.1.26 | peg.25 | -
ATP:FMN adenylyltransferase | ATP + FMN => PPi + FAD | cytosol | 2.7.7.2 | peg.25 | -
3,4-Dihydroxy-2-butanone 4-phosphate synthase | D-Ribulose5-phosphate => Formate + H+ + 3-4-dihydroxy-2-butanone4-phosphate | cytosol | 4.1.99.12 | peg.2989 | -

Genes: peg.1264, peg.2989, peg.411, peg.1648, peg.25, peg.412

Subsystem: Riboflavin metabolism